Methane metabolism in Lactiplantibacillus plantarum
Subsystem of Lactobacillus plantarum strain CGMCC 8198 (Tjmoutinho/Lactobacillus), a genome-scale metabolic model of Lactiplantibacillus plantarum. It holds 3 reactions and 5 genes.
The model file names no subsystems; reactions are grouped by the subsystem or pathway that their identifiers have in BiGG, VMH, KEGG or MetaCyc, so a group may be only a fragment of its pathway.

- ATP + D-fructose-6-phosphate <=> ADP + H+ + D-fructose-1,6-bisphosphate in the cytosol. ATP:D-fructose-6-phosphate 1-phosphotransferase (EC 2.7.1.11), encoded by 1590_._308_._peg_._1422 or (1590_._308_._peg_._708 or 1590_._308_._peg_._917).
- H2O + D-fructose-1,6-bisphosphate => Phosphate + D-fructose-6-phosphate in the cytosol. D-Fructose-1,6-bisphosphate 1-phosphohydrolase (EC 3.1.3.11), encoded by 1590_._308_._peg_._2111.
- D-fructose-1,6-bisphosphate <=> Glycerone-phosphate + Glyceraldehyde3-phosphate in the cytosol. D-fructose-1,6-bisphosphate D-glyceraldehyde-3-phosphate-lyase (glycerone-phosphate-forming) (EC 4.1.2.13), encoded by 1590_._308_._peg_._2573.